One subsystem of iML1515_TRBA (SchubertP/DeleteriousGenes), a genome-scale metabolic model of Escherichia coli str. K-12 substr. MG1655: 3761 reactions and 1466 genes (part 19 of 29).
The model file names no subsystems; reactions are grouped by the subsystem or pathway that their identifiers have in BiGG, VMH, KEGG or MetaCyc, so a group may be only a fragment of its pathway.

2346. HXPRT_iso2_enzyme concentration (µmol)
   4 macromolecule b0238 (P0A9M5) [cytosol] + 57.911 fwd efficiency HXPRT_iso2_enzyme [cytosol] -> 0.608 compartment density for c [cytosol] + 0.608 compartment density for cell [cell]
   Genes: gpt [b0238]

2347. AGPR_enzyme concentration (µmol)
   macromolecule b3958 (P11446) [cytosol] + 23.1431 fwd efficiency AGPR_enzyme [cytosol] + 25.7146 rev efficiency AGPR_enzyme [cytosol] -> 0.334 compartment density for c [cytosol] + 0.334 compartment density for cell [cell]
   Genes: argC [b3958]

2348. FUMt2_2pp_enzyme concentration (µmol)
   macromolecule b3528 (P0A830) [inner membrane] + 15.84 fwd efficiency FUMt2_2pp_enzyme [cytosol] -> 0.428 compartment density for im [inner membrane] + 0.428 compartment density for cell [cell]
   Genes: dctA [b3528]

2349. GTPCI_enzyme concentration (µmol)
   10 macromolecule b2153 (P0A6T5) [cytosol] + 0.070487 fwd efficiency GTPCI_enzyme [cytosol] -> 2.22 compartment density for c [cytosol] + 2.22 compartment density for cell [cell]
   Genes: folE [b2153]

2350. PROt2rpp_iso1_enzyme concentration (µmol)
   macromolecule b0402 (P0AAE2) [inner membrane] + 15.84 fwd efficiency PROt2rpp_iso1_enzyme [cytosol] + 15.84 rev efficiency PROt2rpp_iso1_enzyme [cytosol] -> 0.457 compartment density for im [inner membrane] + 0.457 compartment density for cell [cell]
   Genes: proY [b0402]

2351. SQGH_enzyme concentration (µmol)
   macromolecule b3878 (P32138) [cytosol] + 46.6805 fwd efficiency SQGH_enzyme [cytosol] -> 0.678 compartment density for c [cytosol] + 0.678 compartment density for cell [cell]
   Genes: yihQ [b3878]

2352. FRD2_enzyme concentration (µmol)
   macromolecule b4151 (P0A8Q3) [cytosol] + macromolecule b4152 (P0A8Q0) [cytosol] + macromolecule b4153 (P0AC47) [cytosol] + macromolecule b4154 (P00363) [cytosol] + 17.6774 fwd efficiency FRD2_enzyme [cytosol] -> 1.096 compartment density for c [cytosol] + 1.096 compartment density for cell [cell]
   Genes: frdD [b4151] and frdC [b4152] and frdB [b4153] and frdA [b4154]

2353. MOBDtex_iso4_enzyme concentration (µmol)
   3 macromolecule b2215 (P06996) [outer membrane] + 900 fwd efficiency MOBDtex_iso4_enzyme [cytosol] + 435.6 rev efficiency MOBDtex_iso4_enzyme [cytosol] -> 1.101 compartment density for om [outer membrane] + 1.101 compartment density for cell [cell]
   Genes: ompC [b2215]

2354. LALALGLUtpp_iso1_enzyme concentration (µmol)
   macromolecule b0709 (P75742) [inner membrane] + 15.84 fwd efficiency LALALGLUtpp_iso1_enzyme [cytosol] -> 0.493 compartment density for im [inner membrane] + 0.493 compartment density for cell [cell]
   Genes: dtpD [b0709]

2355. DAPtex_iso3_enzyme concentration (µmol)
   macromolecule b1377 (P77747) [outer membrane] + 47.52 fwd efficiency DAPtex_iso3_enzyme [cytosol] + 47.52 rev efficiency DAPtex_iso3_enzyme [cytosol] -> 0.377 compartment density for om [outer membrane] + 0.377 compartment density for cell [cell]
   Genes: ompN [b1377]

2356. MDDEP1pp_iso7_enzyme concentration (µmol)
   2 macromolecule b3182 (P24228) [periplasm] + 228.793 fwd efficiency MDDEP1pp_iso7_enzyme [cytosol] -> 0.954 compartment density for p [periplasm] + 0.954 compartment density for cell [cell]
   Genes: dacB [b3182]

2357. NOtex_iso2_enzyme concentration (µmol)
   3 macromolecule b0929 (P02931) [outer membrane] + 586.08 rev efficiency NOtex_iso2_enzyme [cytosol] -> 1.086 compartment density for om [outer membrane] + 1.086 compartment density for cell [cell]
   Genes: ompF [b0929]

2358. NADPHQR3_enzyme concentration (µmol)
   2 macromolecule b3028 (P0AEY5) [cytosol] + 25.4074 fwd efficiency NADPHQR3_enzyme [cytosol] -> 0.386 compartment density for c [cytosol] + 0.386 compartment density for cell [cell]
   Genes: mdaB [b3028]

2359. INDOLEtex_iso1_enzyme concentration (µmol)
   3 macromolecule b0241 (P02932) [outer membrane] + 110.88 fwd efficiency INDOLEtex_iso1_enzyme [cytosol] + 110.88 rev efficiency INDOLEtex_iso1_enzyme [cytosol] -> 1.053 compartment density for om [outer membrane] + 1.053 compartment density for cell [cell]
   Genes: phoE [b0241]

2360. CMtex_iso1_enzyme concentration (µmol)
   3 macromolecule b0241 (P02932) [outer membrane] + 110.88 rev efficiency CMtex_iso1_enzyme [cytosol] -> 1.053 compartment density for om [outer membrane] + 1.053 compartment density for cell [cell]
   Genes: phoE [b0241]

2361. NTD2pp_iso3_enzyme concentration (µmol)
   4 macromolecule b4055 (P0AE22) [periplasm] + 80.5939 fwd efficiency NTD2pp_iso3_enzyme [cytosol] -> 0.948 compartment density for p [periplasm] + 0.948 compartment density for cell [cell]
   Genes: aphA [b4055]

2362. FBP_iso4_enzyme concentration (µmol)
   4 macromolecule b4232 (P0A993) [cytosol] + 44.6054 fwd efficiency FBP_iso4_enzyme [cytosol] -> 1.328 compartment density for c [cytosol] + 1.328 compartment density for cell [cell]
   Genes: fbp [b4232]

2363. ABTA_iso2_enzyme concentration (µmol)
   2 macromolecule b2662 (P22256) [cytosol] + 2.97158 fwd efficiency ABTA_iso2_enzyme [cytosol] -> 0.852 compartment density for c [cytosol] + 0.852 compartment density for cell [cell]
   Genes: gabT [b2662]

2364. DMSOR2pp_enzyme concentration (µmol)
   macromolecule b1872 (P46923) [inner membrane] + macromolecule b1873 (P52005) [inner membrane] + 15.84 fwd efficiency DMSOR2pp_enzyme [cytosol] -> 1.175 compartment density for im [inner membrane] + 1.175 compartment density for cell [cell]
   Genes: torZ [b1872] and torY [b1873]

2365. AM4PCP_enzyme concentration (µmol)
   2 macromolecule b1192 (P76008) [cytosol] + 48.0269 fwd efficiency AM4PCP_enzyme [cytosol] -> 0.608 compartment density for c [cytosol] + 0.608 compartment density for cell [cell]
   Genes: ldcA [b1192]

2366. ARBtex_iso2_enzyme concentration (µmol)
   3 macromolecule b0929 (P02931) [outer membrane] + 586.08 fwd efficiency ARBtex_iso2_enzyme [cytosol] + 586.08 rev efficiency ARBtex_iso2_enzyme [cytosol] -> 1.086 compartment density for om [outer membrane] + 1.086 compartment density for cell [cell]
   Genes: ompF [b0929]

2367. QULNS_enzyme concentration (µmol)
   2 macromolecule b0750 (P11458) [cytosol] + 1.84925 fwd efficiency QULNS_enzyme [cytosol] -> 0.694 compartment density for c [cytosol] + 0.694 compartment density for cell [cell]
   Genes: nadA [b0750]

2368. DTARTD_enzyme concentration (µmol)
   2 macromolecule b4122 (P14407) [cytosol] + 26.3261 fwd efficiency DTARTD_enzyme [cytosol] -> 1.096 compartment density for c [cytosol] + 1.096 compartment density for cell [cell]
   Genes: fumB [b4122]

2369. GALURtex_iso2_enzyme concentration (µmol)
   3 macromolecule b0929 (P02931) [outer membrane] + 435.6 fwd efficiency GALURtex_iso2_enzyme [cytosol] + 435.6 rev efficiency GALURtex_iso2_enzyme [cytosol] -> 1.086 compartment density for om [outer membrane] + 1.086 compartment density for cell [cell]
   Genes: ompF [b0929]

2370. NADTRHD_enzyme concentration (µmol)
   8 macromolecule b3962 (P27306) [cytosol] + 131.789 fwd efficiency NADTRHD_enzyme [cytosol] -> 3.728 compartment density for c [cytosol] + 3.728 compartment density for cell [cell]
   Genes: sthA [b3962]

2371. ILEtex_iso1_enzyme concentration (µmol)
   3 macromolecule b0241 (P02932) [outer membrane] + 110.88 fwd efficiency ILEtex_iso1_enzyme [cytosol] + 110.88 rev efficiency ILEtex_iso1_enzyme [cytosol] -> 1.053 compartment density for om [outer membrane] + 1.053 compartment density for cell [cell]
   Genes: phoE [b0241]

2372. NO3t7pp_iso2_enzyme concentration (µmol)
   macromolecule b1469 (P37758) [inner membrane] + 15.84 fwd efficiency NO3t7pp_iso2_enzyme [cytosol] -> 0.462 compartment density for im [inner membrane] + 0.462 compartment density for cell [cell]
   Genes: narU [b1469]

2373. S7PI_enzyme concentration (µmol)
   4 macromolecule b0222 (P63224) [cytosol] + 6.6528 fwd efficiency S7PI_enzyme [cytosol] -> 0.768 compartment density for c [cytosol] + 0.768 compartment density for cell [cell]
   Genes: gmhA [b0222]

2374. CYTDt2pp_copy2_enzyme concentration (µmol)
   macromolecule b2406 (P45562) [inner membrane] + 15.84 fwd efficiency CYTDt2pp_copy2_enzyme [cytosol] + 15.84 rev efficiency CYTDt2pp_copy2_enzyme [cytosol] -> 0.418 compartment density for im [inner membrane] + 0.418 compartment density for cell [cell]
   Genes: xapB [b2406]

2375. S2FE2ST_enzyme concentration (µmol)
   2 macromolecule b1684 (P77667) [cytosol] + 0.00814493 fwd efficiency S2FE2ST_enzyme [cytosol] -> 0.244 compartment density for c [cytosol] + 0.244 compartment density for cell [cell]
   Genes: sufA [b1684]

2376. GALURtex_iso1_enzyme concentration (µmol)
   3 macromolecule b0241 (P02932) [outer membrane] + 110.88 fwd efficiency GALURtex_iso1_enzyme [cytosol] + 110.88 rev efficiency GALURtex_iso1_enzyme [cytosol] -> 1.053 compartment density for om [outer membrane] + 1.053 compartment density for cell [cell]
   Genes: phoE [b0241]

2377. NDPK4_iso2_enzyme concentration (µmol)
   4 macromolecule b2518 (P0A763) [cytosol] + 75.1649 fwd efficiency NDPK4_iso2_enzyme [cytosol] + 67.6485 rev efficiency NDPK4_iso2_enzyme [cytosol] -> 0.572 compartment density for c [cytosol] + 0.572 compartment density for cell [cell]
   Genes: ndk [b2518]

2378. FEENTERtonex_enzyme concentration (µmol)
   macromolecule b0584 (P05825) [inner membrane] + macromolecule b1252 (P02929) [inner membrane] + macromolecule b3005 (P0ABV2) [inner membrane] + macromolecule b3006 (P0ABU7) [inner membrane] + 15.84 fwd efficiency FEENTERtonex_enzyme [cytosol] -> 1.37 compartment density for im [inner membrane] + 1.37 compartment density for cell [cell]
   Genes: fepA [b0584] and tonB [b1252] and exbD [b3005] and exbB [b3006]

2379. 4ABZGLUtr_enzyme concentration (µmol)
   macromolecule b1336 (P46133) [inner membrane] + 15.84 fwd efficiency 4ABZGLUtr_enzyme [cytosol] + 15.84 rev efficiency 4ABZGLUtr_enzyme [cytosol] -> 0.508 compartment density for im [inner membrane] + 0.508 compartment density for cell [cell]
   Genes: abgT [b1336]

2380. GLYC3Pt6pp_enzyme concentration (µmol)
   macromolecule b2240 (P08194) [inner membrane] + 15.84 fwd efficiency GLYC3Pt6pp_enzyme [cytosol] -> 0.452 compartment density for im [inner membrane] + 0.452 compartment density for cell [cell]
   Genes: glpT [b2240]

2381. RU5PP_enzyme concentration (µmol)
   macromolecule b2293 (P77625) [cytosol] + 2.5344 fwd efficiency RU5PP_enzyme [cytosol] -> 0.216 compartment density for c [cytosol] + 0.216 compartment density for cell [cell]
   Genes: hxpA [b2293]

2382. DKGLCNR2y_enzyme concentration (µmol)
   2 macromolecule b3553 (P37666) [cytosol] + 120.606 fwd efficiency DKGLCNR2y_enzyme [cytosol] -> 0.648 compartment density for c [cytosol] + 0.648 compartment density for cell [cell]
   Genes: ghrB [b3553]

2383. CDPMEK_enzyme concentration (µmol)
   2 macromolecule b1208 (P62615) [cytosol] + 3.83733 fwd efficiency CDPMEK_enzyme [cytosol] -> 0.566 compartment density for c [cytosol] + 0.566 compartment density for cell [cell]
   Genes: ispE [b1208]

2384. PUNP7_enzyme concentration (µmol)
   6 macromolecule b2407 (P45563) [cytosol] + 147.407 fwd efficiency PUNP7_enzyme [cytosol] + 147.407 rev efficiency PUNP7_enzyme [cytosol] -> 1.662 compartment density for c [cytosol] + 1.662 compartment density for cell [cell]
   Genes: xapA [b2407]

2385. GLYBt3pp_enzyme concentration (µmol)
   2 macromolecule b0543 (P23895) [inner membrane] + 15.84 fwd efficiency GLYBt3pp_enzyme [cytosol] -> 0.22 compartment density for im [inner membrane] + 0.22 compartment density for cell [cell]
   Genes: emrE [b0543]

2386. FBP_iso1_enzyme concentration (µmol)
   2 macromolecule b2930 (P21437) [cytosol] + 16.0301 fwd efficiency FBP_iso1_enzyme [cytosol] -> 0.642 compartment density for c [cytosol] + 0.642 compartment density for cell [cell]
   Genes: yggF [b2930]

2387. DINStex_iso1_enzyme concentration (µmol)
   3 macromolecule b0241 (P02932) [outer membrane] + 110.88 fwd efficiency DINStex_iso1_enzyme [cytosol] + 110.88 rev efficiency DINStex_iso1_enzyme [cytosol] -> 1.053 compartment density for om [outer membrane] + 1.053 compartment density for cell [cell]
   Genes: phoE [b0241]

2388. NADHXD_enzyme concentration (µmol)
   macromolecule b4167 (P31806) [cytosol] + 4.4352 fwd efficiency NADHXD_enzyme [cytosol] -> 0.515 compartment density for c [cytosol] + 0.515 compartment density for cell [cell]
   Genes: nnr [b4167]

2389. CHOLID_enzyme concentration (µmol)
   4 macromolecule b1619 (P0AET8) [cytosol] + 612.818 fwd efficiency CHOLID_enzyme [cytosol] -> 1.02 compartment density for c [cytosol] + 1.02 compartment density for cell [cell]
   Genes: hdhA [b1619]

2390. DXYLK_enzyme concentration (µmol)
   2 macromolecule b3564 (P09099) [cytosol] + 151.082 fwd efficiency DXYLK_enzyme [cytosol] -> 0.968 compartment density for c [cytosol] + 0.968 compartment density for cell [cell]
   Genes: xylB [b3564]

2391. S4FE4ST_enzyme concentration (µmol)
   2 macromolecule b1684 (P77667) [cytosol] + 0.00814493 fwd efficiency S4FE4ST_enzyme [cytosol] -> 0.244 compartment density for c [cytosol] + 0.244 compartment density for cell [cell]
   Genes: sufA [b1684]

2392. ACMUMtex_iso3_enzyme concentration (µmol)
   macromolecule b1377 (P77747) [outer membrane] + 47.52 fwd efficiency ACMUMtex_iso3_enzyme [cytosol] -> 0.377 compartment density for om [outer membrane] + 0.377 compartment density for cell [cell]
   Genes: ompN [b1377]

2393. CRNDtex_iso1_enzyme concentration (µmol)
   3 macromolecule b0241 (P02932) [outer membrane] + 110.88 fwd efficiency CRNDtex_iso1_enzyme [cytosol] + 110.88 rev efficiency CRNDtex_iso1_enzyme [cytosol] -> 1.053 compartment density for om [outer membrane] + 1.053 compartment density for cell [cell]
   Genes: phoE [b0241]

2394. PLIPA2A141pp_enzyme concentration (µmol)
   2 macromolecule b3821 (P0A921) [periplasm] + 232.373 fwd efficiency PLIPA2A141pp_enzyme [cytosol] -> 0.578 compartment density for p [periplasm] + 0.578 compartment density for cell [cell]
   Genes: pldA [b3821]

2395. ICHORT_enzyme concentration (µmol)
   2 macromolecule b0595 (P0ADI4) [cytosol] + 38.3645 fwd efficiency ICHORT_enzyme [cytosol] -> 0.57 compartment density for c [cytosol] + 0.57 compartment density for cell [cell]
   Genes: entB [b0595]

2396. FACOAE80_enzyme concentration (µmol)
   4 macromolecule b0452 (P0AGG2) [cytosol] + 100.045 fwd efficiency FACOAE80_enzyme [cytosol] -> 1.144 compartment density for c [cytosol] + 1.144 compartment density for cell [cell]
   Genes: tesB [b0452]

2397. LPLIPAL2ATG140_enzyme concentration (µmol)
   macromolecule b3825 (P07000) [cytosol] + 25.5499 fwd efficiency LPLIPAL2ATG140_enzyme [cytosol] -> 0.34 compartment density for c [cytosol] + 0.34 compartment density for cell [cell]
   Genes: pldB [b3825]

2398. HCINNMtex_iso1_enzyme concentration (µmol)
   3 macromolecule b0241 (P02932) [outer membrane] + 110.88 fwd efficiency HCINNMtex_iso1_enzyme [cytosol] + 110.88 rev efficiency HCINNMtex_iso1_enzyme [cytosol] -> 1.053 compartment density for om [outer membrane] + 1.053 compartment density for cell [cell]
   Genes: phoE [b0241]

2399. MDDEP1pp_iso5_enzyme concentration (µmol)
   macromolecule b2175 (P0AFV4) [periplasm] + 23.9342 fwd efficiency MDDEP1pp_iso5_enzyme [cytosol] -> 0.188 compartment density for p [periplasm] + 0.188 compartment density for cell [cell]
   Genes: mepS [b2175]

2400. PPM_enzyme concentration (µmol)
   macromolecule b4383 (P0A6K6) [cytosol] + 12.7354 fwd efficiency PPM_enzyme [cytosol] + 1.27354 rev efficiency PPM_enzyme [cytosol] -> 0.407 compartment density for c [cytosol] + 0.407 compartment density for cell [cell]
   Genes: deoB [b4383]

2401. ACOAD4f_enzyme concentration (µmol)
   macromolecule b0221 (Q47146) [cytosol] + 4.48272 fwd efficiency ACOAD4f_enzyme [cytosol] + 4.48272 rev efficiency ACOAD4f_enzyme [cytosol] -> 0.814 compartment density for c [cytosol] + 0.814 compartment density for cell [cell]
   Genes: fadE [b0221]

2402. INDOLEtex_iso4_enzyme concentration (µmol)
   3 macromolecule b2215 (P06996) [outer membrane] + 609.84 fwd efficiency INDOLEtex_iso4_enzyme [cytosol] + 609.84 rev efficiency INDOLEtex_iso4_enzyme [cytosol] -> 1.101 compartment density for om [outer membrane] + 1.101 compartment density for cell [cell]
   Genes: ompC [b2215]

2403. NTD6_iso2_enzyme concentration (µmol)
   macromolecule b2361 (P76514) [cytosol] + 22.0176 fwd efficiency NTD6_iso2_enzyme [cytosol] -> 0.178 compartment density for c [cytosol] + 0.178 compartment density for cell [cell]
   Genes: yfdR [b2361]

2404. ACOTA_iso2_enzyme concentration (µmol)
   2 macromolecule b1748 (P77581) [cytosol] + 5.95582 fwd efficiency ACOTA_iso2_enzyme [cytosol] + 5.95582 rev efficiency ACOTA_iso2_enzyme [cytosol] -> 0.812 compartment density for c [cytosol] + 0.812 compartment density for cell [cell]
   Genes: astC [b1748]

2405. CYANtex_iso4_enzyme concentration (µmol)
   3 macromolecule b2215 (P06996) [outer membrane] + 609.84 rev efficiency CYANtex_iso4_enzyme [cytosol] -> 1.101 compartment density for om [outer membrane] + 1.101 compartment density for cell [cell]
   Genes: ompC [b2215]

2406. SELtex_iso2_enzyme concentration (µmol)
   3 macromolecule b0929 (P02931) [outer membrane] + 900 fwd efficiency SELtex_iso2_enzyme [cytosol] + 435.6 rev efficiency SELtex_iso2_enzyme [cytosol] -> 1.086 compartment density for om [outer membrane] + 1.086 compartment density for cell [cell]
   Genes: ompF [b0929]

2407. PIuabcpp_enzyme concentration (µmol)
   2 macromolecule b3725 (P0AAH0) [inner membrane] + macromolecule b3726 (P07654) [inner membrane] + macromolecule b3727 (P0AGH8) [inner membrane] + 50 macromolecule b3728 (P0AG82) [inner membrane] + 39.6 fwd efficiency PIuabcpp_enzyme [cytosol] -> 18.429 compartment density for im [inner membrane] + 18.429 compartment density for cell [cell]
   Genes: pstB [b3725] and pstA [b3726] and pstC [b3727] and pstS [b3728]

2408. ASPT_enzyme concentration (µmol)
   4 macromolecule b4139 (P0AC38) [cytosol] + 230.82 fwd efficiency ASPT_enzyme [cytosol] -> 1.912 compartment density for c [cytosol] + 1.912 compartment density for cell [cell]
   Genes: aspA [b4139]

2409. SERt4pp_enzyme concentration (µmol)
   macromolecule b3089 (P0AGE4) [inner membrane] + 15.84 fwd efficiency SERt4pp_enzyme [cytosol] -> 0.414 compartment density for im [inner membrane] + 0.414 compartment density for cell [cell]
   Genes: sstT [b3089]

2410. SPMDtex_iso3_enzyme concentration (µmol)
   macromolecule b1377 (P77747) [outer membrane] + 47.52 fwd efficiency SPMDtex_iso3_enzyme [cytosol] + 47.52 rev efficiency SPMDtex_iso3_enzyme [cytosol] -> 0.377 compartment density for om [outer membrane] + 0.377 compartment density for cell [cell]
   Genes: ompN [b1377]

2411. 2AGPA161tipp_enzyme concentration (µmol)
   macromolecule b2835 (P39196) [inner membrane] + 15.84 fwd efficiency 2AGPA161tipp_enzyme [cytosol] -> 0.397 compartment density for im [inner membrane] + 0.397 compartment density for cell [cell]
   Genes: lplT [b2835]

2412. AICART_enzyme concentration (µmol)
   macromolecule b4006 (P15639) [cytosol] + 59.4029 fwd efficiency AICART_enzyme [cytosol] + 53.4627 rev efficiency AICART_enzyme [cytosol] -> 0.529 compartment density for c [cytosol] + 0.529 compartment density for cell [cell]
   Genes: purH [b4006]

2413. PACALDtex_iso3_enzyme concentration (µmol)
   macromolecule b1377 (P77747) [outer membrane] + 47.52 fwd efficiency PACALDtex_iso3_enzyme [cytosol] + 47.52 rev efficiency PACALDtex_iso3_enzyme [cytosol] -> 0.377 compartment density for om [outer membrane] + 0.377 compartment density for cell [cell]
   Genes: ompN [b1377]

2414. PSURIK_enzyme concentration (µmol)
   macromolecule b2166 (P30235) [cytosol] + 53.7768 fwd efficiency PSURIK_enzyme [cytosol] -> 0.313 compartment density for c [cytosol] + 0.313 compartment density for cell [cell]
   Genes: psuK [b2166]

2415. GSNtex_iso3_enzyme concentration (µmol)
   macromolecule b1377 (P77747) [outer membrane] + 47.52 fwd efficiency GSNtex_iso3_enzyme [cytosol] + 47.52 rev efficiency GSNtex_iso3_enzyme [cytosol] -> 0.377 compartment density for om [outer membrane] + 0.377 compartment density for cell [cell]
   Genes: ompN [b1377]

2416. GART_enzyme concentration (µmol)
   macromolecule b1849 (P33221) [cytosol] + 7.01119 fwd efficiency GART_enzyme [cytosol] -> 0.392 compartment density for c [cytosol] + 0.392 compartment density for cell [cell]
   Genes: purT [b1849]

2417. PFK_2_enzyme concentration (µmol)
   4 macromolecule b3916 (P0A796) [cytosol] + 53.9827 fwd efficiency PFK_2_enzyme [cytosol] -> 1.28 compartment density for c [cytosol] + 1.28 compartment density for cell [cell]
   Genes: pfkA [b3916]

2418. HEPT4_enzyme concentration (µmol)
   macromolecule b3623 (P27242) [cytosol] + 5.76576 fwd efficiency HEPT4_enzyme [cytosol] -> 0.357 compartment density for c [cytosol] + 0.357 compartment density for cell [cell]
   Genes: waaU [b3623]

2419. PRCPD_enzyme concentration (µmol)
   2 macromolecule b4092 (P16692) [cytosol] + 3.42144 fwd efficiency PRCPD_enzyme [cytosol] -> 0.504 compartment density for c [cytosol] + 0.504 compartment density for cell [cell]
   Genes: phnP [b4092]

2420. ECAP3pp_enzyme concentration (µmol)
   macromolecule b3785 (P0AG00) [periplasm] + macromolecule b3793 (P27835) [periplasm] + 8.82288 fwd efficiency ECAP3pp_enzyme [cytosol] -> 0.798 compartment density for p [periplasm] + 0.798 compartment density for cell [cell]
   Genes: wzzE [b3785] and wzyE [b3793]

2421. SPMDabcpp_iso1_enzyme concentration (µmol)
   50 macromolecule b1123 (P0AFK9) [inner membrane] + macromolecule b1124 (P0AFK6) [inner membrane] + macromolecule b1125 (P0AFK4) [inner membrane] + 2 macromolecule b1126 (P69874) [inner membrane] + 39.6 fwd efficiency SPMDabcpp_iso1_enzyme [cytosol] -> 18.695 compartment density for im [inner membrane] + 18.695 compartment density for cell [cell]
   Genes: potD [b1123] and potC [b1124] and potB [b1125] and potA [b1126]

2422. OHPHM_enzyme concentration (µmol)
   macromolecule b2232 (P17993) [cytosol] + 0.17424 fwd efficiency OHPHM_enzyme [cytosol] -> 0.24 compartment density for c [cytosol] + 0.24 compartment density for cell [cell]
   Genes: ubiG [b2232]

2423. LPLIPAL1E160pp_enzyme concentration (µmol)
   4 macromolecule b0494 (P0ADA1) [periplasm] + 589.375 fwd efficiency LPLIPAL1E160pp_enzyme [cytosol] -> 0.832 compartment density for p [periplasm] + 0.832 compartment density for cell [cell]
   Genes: tesA [b0494]

2424. ADPRDP_iso2_enzyme concentration (µmol)
   2 macromolecule b3397 (P45799) [cytosol] + 39.3466 fwd efficiency ADPRDP_iso2_enzyme [cytosol] -> 0.372 compartment density for c [cytosol] + 0.372 compartment density for cell [cell]
   Genes: nudE [b3397]

2425. AGPAT161_enzyme concentration (µmol)
   macromolecule b3018 (P26647) [cytosol] + 547.498 fwd efficiency AGPAT161_enzyme [cytosol] -> 0.245 compartment density for c [cytosol] + 0.245 compartment density for cell [cell]
   Genes: plsC [b3018]

2426. PYDXNtex_iso2_enzyme concentration (µmol)
   3 macromolecule b0929 (P02931) [outer membrane] + 586.08 fwd efficiency PYDXNtex_iso2_enzyme [cytosol] + 586.08 rev efficiency PYDXNtex_iso2_enzyme [cytosol] -> 1.086 compartment density for om [outer membrane] + 1.086 compartment density for cell [cell]
   Genes: ompF [b0929]

2427. UAMAS_enzyme concentration (µmol)
   2 macromolecule b0091 (P17952) [cytosol] + 19.0866 fwd efficiency UAMAS_enzyme [cytosol] -> 0.982 compartment density for c [cytosol] + 0.982 compartment density for cell [cell]
   Genes: murC [b0091]

2428. SKMtex_iso4_enzyme concentration (µmol)
   3 macromolecule b2215 (P06996) [outer membrane] + 435.6 fwd efficiency SKMtex_iso4_enzyme [cytosol] + 435.6 rev efficiency SKMtex_iso4_enzyme [cytosol] -> 1.101 compartment density for om [outer membrane] + 1.101 compartment density for cell [cell]
   Genes: ompC [b2215]

2429. D_LACt2pp_iso2_enzyme concentration (µmol)
   macromolecule b3603 (P33231) [inner membrane] + 15.84 fwd efficiency D_LACt2pp_iso2_enzyme [cytosol] + 15.84 rev efficiency D_LACt2pp_iso2_enzyme [cytosol] -> 0.551 compartment density for im [inner membrane] + 0.551 compartment density for cell [cell]
   Genes: lldP [b3603]

2430. ALAALAD_enzyme concentration (µmol)
   macromolecule b1488 (P77790) [cytosol] + 27.5616 fwd efficiency ALAALAD_enzyme [cytosol] -> 0.193 compartment density for c [cytosol] + 0.193 compartment density for cell [cell]
   Genes: ddpX [b1488]

2431. ALLTN_enzyme concentration (µmol)
   4 macromolecule b0512 (P77671) [cytosol] + 71.0266 fwd efficiency ALLTN_enzyme [cytosol] -> 1.812 compartment density for c [cytosol] + 1.812 compartment density for cell [cell]
   Genes: allB [b0512]

2432. CU2tex_iso2_enzyme concentration (µmol)
   3 macromolecule b0929 (P02931) [outer membrane] + 900 fwd efficiency CU2tex_iso2_enzyme [cytosol] + 435.6 rev efficiency CU2tex_iso2_enzyme [cytosol] -> 1.086 compartment density for om [outer membrane] + 1.086 compartment density for cell [cell]
   Genes: ompF [b0929]

2433. PGPP141pp_iso1_enzyme concentration (µmol)
   macromolecule b0418 (P18200) [periplasm] + 19.4674 fwd efficiency PGPP141pp_iso1_enzyme [cytosol] -> 0.172 compartment density for p [periplasm] + 0.172 compartment density for cell [cell]
   Genes: pgpA [b0418]

2434. MMETtex_iso4_enzyme concentration (µmol)
   3 macromolecule b2215 (P06996) [outer membrane] + 435.6 fwd efficiency MMETtex_iso4_enzyme [cytosol] + 435.6 rev efficiency MMETtex_iso4_enzyme [cytosol] -> 1.101 compartment density for om [outer membrane] + 1.101 compartment density for cell [cell]
   Genes: ompC [b2215]

2435. PGPP120_iso2_enzyme concentration (µmol)
   macromolecule b1278 (P0A924) [cytosol] + 43.0848 fwd efficiency PGPP120_iso2_enzyme [cytosol] -> 0.254 compartment density for c [cytosol] + 0.254 compartment density for cell [cell]
   Genes: pgpB [b1278]

2436. CHTBStex_iso2_enzyme concentration (µmol)
   macromolecule b0681 (P75733) [outer membrane] + 15.84 fwd efficiency CHTBStex_iso2_enzyme [cytosol] + 15.84 rev efficiency CHTBStex_iso2_enzyme [cytosol] -> 0.468 compartment density for om [outer membrane] + 0.468 compartment density for cell [cell]
   Genes: chiP [b0681]

2437. GUI2_enzyme concentration (µmol)
   macromolecule b3092 (P0A8G3) [cytosol] + 15.0163 fwd efficiency GUI2_enzyme [cytosol] + 15.0163 rev efficiency GUI2_enzyme [cytosol] -> 0.47 compartment density for c [cytosol] + 0.47 compartment density for cell [cell]
   Genes: uxaC [b3092]

2438. EAR40x_enzyme concentration (µmol)
   4 macromolecule b1288 (P0AEK4) [cytosol] + 289.932 fwd efficiency EAR40x_enzyme [cytosol] -> 1.048 compartment density for c [cytosol] + 1.048 compartment density for cell [cell]
   Genes: fabI [b1288]

2439. LPLIPAL2ATG141_enzyme concentration (µmol)
   macromolecule b3825 (P07000) [cytosol] + 25.5499 fwd efficiency LPLIPAL2ATG141_enzyme [cytosol] -> 0.34 compartment density for c [cytosol] + 0.34 compartment density for cell [cell]
   Genes: pldB [b3825]

2440. MDDCP3pp_iso6_enzyme concentration (µmol)
   2 macromolecule b3182 (P24228) [periplasm] + 228.793 fwd efficiency MDDCP3pp_iso6_enzyme [cytosol] -> 0.954 compartment density for p [periplasm] + 0.954 compartment density for cell [cell]
   Genes: dacB [b3182]

2441. MPTAT_enzyme concentration (µmol)
   3 macromolecule b0009 (P0AF03) [cytosol] + 3.564 fwd efficiency MPTAT_enzyme [cytosol] -> 0.585 compartment density for c [cytosol] + 0.585 compartment density for cell [cell]
   Genes: mog [b0009]

2442. DOPAtex_iso1_enzyme concentration (µmol)
   3 macromolecule b0241 (P02932) [outer membrane] + 110.88 fwd efficiency DOPAtex_iso1_enzyme [cytosol] + 110.88 rev efficiency DOPAtex_iso1_enzyme [cytosol] -> 1.053 compartment density for om [outer membrane] + 1.053 compartment density for cell [cell]
   Genes: phoE [b0241]

2443. H2Otex_iso2_enzyme concentration (µmol)
   3 macromolecule b0929 (P02931) [outer membrane] + 16363.6 fwd efficiency H2Otex_iso2_enzyme [cytosol] + 7920 rev efficiency H2Otex_iso2_enzyme [cytosol] -> 1.086 compartment density for om [outer membrane] + 1.086 compartment density for cell [cell]
   Genes: ompF [b0929]

2444. PTRCtex_iso4_enzyme concentration (µmol)
   3 macromolecule b2215 (P06996) [outer membrane] + 435.6 fwd efficiency PTRCtex_iso4_enzyme [cytosol] + 435.6 rev efficiency PTRCtex_iso4_enzyme [cytosol] -> 1.101 compartment density for om [outer membrane] + 1.101 compartment density for cell [cell]
   Genes: ompC [b2215]

2445. MALTabcpp_enzyme concentration (µmol)
   macromolecule b4032 (P68183) [inner membrane] + macromolecule b4033 (P02916) [inner membrane] + 50 macromolecule b4034 (P0AEX9) [inner membrane] + 2 macromolecule b4035 (P68187) [inner membrane] + 39.6 fwd efficiency MALTabcpp_enzyme [cytosol] -> 21.352 compartment density for im [inner membrane] + 21.352 compartment density for cell [cell]
   Genes: malG [b4032] and malF [b4033] and malE [b4034] and malK [b4035]

2446. GLYC2Ptex_iso2_enzyme concentration (µmol)
   3 macromolecule b0929 (P02931) [outer membrane] + 435.6 fwd efficiency GLYC2Ptex_iso2_enzyme [cytosol] + 435.6 rev efficiency GLYC2Ptex_iso2_enzyme [cytosol] -> 1.086 compartment density for om [outer membrane] + 1.086 compartment density for cell [cell]
   Genes: ompF [b0929]

2447. MOGDS_iso1_enzyme concentration (µmol)
   2 macromolecule b3856 (P32125) [cytosol] + macromolecule b3857 (P32173) [cytosol] + 9.63072 fwd efficiency MOGDS_iso1_enzyme [cytosol] -> 0.544 compartment density for c [cytosol] + 0.544 compartment density for cell [cell]
   Genes: mobB [b3856] and mobA [b3857]

2448. N2Otex_iso1_enzyme concentration (µmol)
   3 macromolecule b0241 (P02932) [outer membrane] + 110.88 fwd efficiency N2Otex_iso1_enzyme [cytosol] + 110.88 rev efficiency N2Otex_iso1_enzyme [cytosol] -> 1.053 compartment density for om [outer membrane] + 1.053 compartment density for cell [cell]
   Genes: phoE [b0241]

2449. CHTBStex_iso5_enzyme concentration (µmol)
   3 macromolecule b2215 (P06996) [outer membrane] + 609.84 fwd efficiency CHTBStex_iso5_enzyme [cytosol] + 609.84 rev efficiency CHTBStex_iso5_enzyme [cytosol] -> 1.101 compartment density for om [outer membrane] + 1.101 compartment density for cell [cell]
   Genes: ompC [b2215]

2450. TDPGDH_iso1_enzyme concentration (µmol)
   2 macromolecule b2041 (P37759) [cytosol] + 38.4278 fwd efficiency TDPGDH_iso1_enzyme [cytosol] -> 0.722 compartment density for c [cytosol] + 0.722 compartment density for cell [cell]
   Genes: rfbB [b2041]

2451. NTPP10_enzyme concentration (µmol)
   2 macromolecule b2954 (P52061) [cytosol] + 35.2598 fwd efficiency NTPP10_enzyme [cytosol] -> 0.394 compartment density for c [cytosol] + 0.394 compartment density for cell [cell]
   Genes: rdgB [b2954]

2452. LCTStex_iso4_enzyme concentration (µmol)
   3 macromolecule b2215 (P06996) [outer membrane] + 609.84 fwd efficiency LCTStex_iso4_enzyme [cytosol] + 609.84 rev efficiency LCTStex_iso4_enzyme [cytosol] -> 1.101 compartment density for om [outer membrane] + 1.101 compartment density for cell [cell]
   Genes: ompC [b2215]

2453. DHCIND_enzyme concentration (µmol)
   macromolecule b2541 (P0CI31) [cytosol] + 15.7291 fwd efficiency DHCIND_enzyme [cytosol] -> 0.27 compartment density for c [cytosol] + 0.27 compartment density for cell [cell]
   Genes: hcaB [b2541]

2454. F1PP_iso1_enzyme concentration (µmol)
   macromolecule b0822 (P75792) [cytosol] + 12.4661 fwd efficiency F1PP_iso1_enzyme [cytosol] -> 0.271 compartment density for c [cytosol] + 0.271 compartment density for cell [cell]
   Genes: ybiV [b0822]

2455. 2AGPE160tipp_enzyme concentration (µmol)
   macromolecule b2835 (P39196) [inner membrane] + 15.84 fwd efficiency 2AGPE160tipp_enzyme [cytosol] -> 0.397 compartment density for im [inner membrane] + 0.397 compartment density for cell [cell]
   Genes: lplT [b2835]

2456. FRUtex_iso2_enzyme concentration (µmol)
   3 macromolecule b0929 (P02931) [outer membrane] + 586.08 fwd efficiency FRUtex_iso2_enzyme [cytosol] + 586.08 rev efficiency FRUtex_iso2_enzyme [cytosol] -> 1.086 compartment density for om [outer membrane] + 1.086 compartment density for cell [cell]
   Genes: ompF [b0929]

2457. DASYN140_enzyme concentration (µmol)
   macromolecule b0175 (P0ABG1) [cytosol] + 2.6136 fwd efficiency DASYN140_enzyme [cytosol] -> 0.285 compartment density for c [cytosol] + 0.285 compartment density for cell [cell]
   Genes: cdsA [b0175]

2458. CYSTRS_enzyme concentration (µmol)
   macromolecule b0526 (P21888) [cytosol] + 19.8 fwd efficiency CYSTRS_enzyme [cytosol] -> 0.461 compartment density for c [cytosol] + 0.461 compartment density for cell [cell]
   Genes: cysS [b0526]

2459. 23CGMPtex_iso2_enzyme concentration (µmol)
   3 macromolecule b0929 (P02931) [outer membrane] + 435.6 fwd efficiency 23CGMPtex_iso2_enzyme [cytosol] + 435.6 rev efficiency 23CGMPtex_iso2_enzyme [cytosol] -> 1.086 compartment density for om [outer membrane] + 1.086 compartment density for cell [cell]
   Genes: ompF [b0929]

2460. TMAOR2_enzyme concentration (µmol)
   macromolecule b0894 (P18775) [cytosol] + macromolecule b0895 (P18776) [cytosol] + macromolecule b0896 (P18777) [cytosol] + 37.0181 fwd efficiency TMAOR2_enzyme [cytosol] -> 1.306 compartment density for c [cytosol] + 1.306 compartment density for cell [cell]
   Genes: dmsA [b0894] and dmsB [b0895] and dmsC [b0896]

2461. NTD5_iso3_enzyme concentration (µmol)
   macromolecule b2744 (P0A840) [cytosol] + 26.833 fwd efficiency NTD5_iso3_enzyme [cytosol] -> 0.253 compartment density for c [cytosol] + 0.253 compartment density for cell [cell]
   Genes: umpG [b2744]

2462. GLYCTO4_enzyme concentration (µmol)
   macromolecule b2979 (P0AEP9) [cytosol] + macromolecule b4467 (P52074) [cytosol] + macromolecule b4468 (P52073) [cytosol] + 24.8054 fwd efficiency GLYCTO4_enzyme [cytosol] -> 1.256 compartment density for c [cytosol] + 1.256 compartment density for cell [cell]
   Genes: glcD [b2979] and glcF [b4467] and glcE [b4468]

2463. PE141abcpp_enzyme concentration (µmol)
   2 macromolecule b0914 (P60752) [inner membrane] + 39.6 fwd efficiency PE141abcpp_enzyme [cytosol] -> 1.164 compartment density for im [inner membrane] + 1.164 compartment density for cell [cell]
   Genes: msbA [b0914]

2464. 3OAR40_enzyme concentration (µmol)
   4 macromolecule b1093 (P0AEK2) [cytosol] + 340.11 fwd efficiency 3OAR40_enzyme [cytosol] + 306.099 rev efficiency 3OAR40_enzyme [cytosol] -> 0.976 compartment density for c [cytosol] + 0.976 compartment density for cell [cell]
   Genes: fabG [b1093]

2465. GLYCtex_iso4_enzyme concentration (µmol)
   3 macromolecule b2215 (P06996) [outer membrane] + 609.84 fwd efficiency GLYCtex_iso4_enzyme [cytosol] + 609.84 rev efficiency GLYCtex_iso4_enzyme [cytosol] -> 1.101 compartment density for om [outer membrane] + 1.101 compartment density for cell [cell]
   Genes: ompC [b2215]

2466. EAR161y_enzyme concentration (µmol)
   4 macromolecule b1288 (P0AEK4) [cytosol] + 84.0787 fwd efficiency EAR161y_enzyme [cytosol] -> 1.048 compartment density for c [cytosol] + 1.048 compartment density for cell [cell]
   Genes: fabI [b1288]

2467. 3HAD100_iso2_enzyme concentration (µmol)
   2 macromolecule b0954 (P0A6Q3) [cytosol] + 133.615 fwd efficiency 3HAD100_iso2_enzyme [cytosol] -> 0.344 compartment density for c [cytosol] + 0.344 compartment density for cell [cell]
   Genes: fabA [b0954]

2468. ACGAtex_iso4_enzyme concentration (µmol)
   3 macromolecule b2215 (P06996) [outer membrane] + 609.84 fwd efficiency ACGAtex_iso4_enzyme [cytosol] + 609.84 rev efficiency ACGAtex_iso4_enzyme [cytosol] -> 1.101 compartment density for om [outer membrane] + 1.101 compartment density for cell [cell]
   Genes: ompC [b2215]

2469. HPYRRx_iso1_enzyme concentration (µmol)
   macromolecule b1033 (P75913) [cytosol] + 26.7854 fwd efficiency HPYRRx_iso1_enzyme [cytosol] -> 0.312 compartment density for c [cytosol] + 0.312 compartment density for cell [cell]
   Genes: ghrA [b1033]

2470. VALtex_iso2_enzyme concentration (µmol)
   3 macromolecule b0929 (P02931) [outer membrane] + 586.08 fwd efficiency VALtex_iso2_enzyme [cytosol] + 586.08 rev efficiency VALtex_iso2_enzyme [cytosol] -> 1.086 compartment density for om [outer membrane] + 1.086 compartment density for cell [cell]
   Genes: ompF [b0929]

2471. FE2tex_iso1_enzyme concentration (µmol)
   3 macromolecule b0241 (P02932) [outer membrane] + 110.88 fwd efficiency FE2tex_iso1_enzyme [cytosol] + 110.88 rev efficiency FE2tex_iso1_enzyme [cytosol] -> 1.053 compartment density for om [outer membrane] + 1.053 compartment density for cell [cell]
   Genes: phoE [b0241]

2472. ALAALAtex_iso1_enzyme concentration (µmol)
   3 macromolecule b0241 (P02932) [outer membrane] + 110.88 fwd efficiency ALAALAtex_iso1_enzyme [cytosol] + 110.88 rev efficiency ALAALAtex_iso1_enzyme [cytosol] -> 1.053 compartment density for om [outer membrane] + 1.053 compartment density for cell [cell]
   Genes: phoE [b0241]

2473. PLIPA1E140pp_enzyme concentration (µmol)
   2 macromolecule b3821 (P0A921) [periplasm] + 232.373 fwd efficiency PLIPA1E140pp_enzyme [cytosol] -> 0.578 compartment density for p [periplasm] + 0.578 compartment density for cell [cell]
   Genes: pldA [b3821]

2474. 2AGPGAT181_enzyme concentration (µmol)
   macromolecule b2836 (P31119) [cytosol] + 5.7024 fwd efficiency 2AGPGAT181_enzyme [cytosol] -> 0.719 compartment density for c [cytosol] + 0.719 compartment density for cell [cell]
   Genes: aas [b2836]

2475. MANGLYCtex_iso1_enzyme concentration (µmol)
   3 macromolecule b0241 (P02932) [outer membrane] + 110.88 fwd efficiency MANGLYCtex_iso1_enzyme [cytosol] + 110.88 rev efficiency MANGLYCtex_iso1_enzyme [cytosol] -> 1.053 compartment density for om [outer membrane] + 1.053 compartment density for cell [cell]
   Genes: phoE [b0241]

2476. TYMtex_iso3_enzyme concentration (µmol)
   macromolecule b1377 (P77747) [outer membrane] + 47.52 fwd efficiency TYMtex_iso3_enzyme [cytosol] + 47.52 rev efficiency TYMtex_iso3_enzyme [cytosol] -> 0.377 compartment density for om [outer membrane] + 0.377 compartment density for cell [cell]
   Genes: ompN [b1377]

Subsystem: Transport